model_glucose_xylose (bioasp/seed2lp): Methionine Metabolism
Organism: Escherichia coli str. K-12 substr. MG1655
15 reactions and 15 genes.
The model file names no subsystems; reactions are grouped by the subsystem or pathway that their identifiers have in BiGG, VMH, KEGG or MetaCyc, so a group may be only a fragment of its pathway.

1. Homoserine O-succinyltransferase (HSST), EC 2.3.1.46
   L-Homoserine + Succinyl-CoA => CoA + O-Succinyl-L-homoserine  (cytosol)
   Genes: metA

2. O-succinylhomoserine lyase (L-cysteine) (SHSL1), EC 2.5.1.48
   L-Cysteine + O-Succinyl-L-homoserine => L-Cystathionine + H+ + Succinate  (cytosol)
   Genes: metB

3. Cystathionine b-lyase (CYSTL), EC 4.4.1.8
   L-Cystathionine + H2O => L-Homocysteine + Ammonium + Pyruvate  (cytosol)
   Genes: malY or metC

4. Homocysteine S-methyltransferase (HCYSMT), EC 2.1.1.10
   S-Adenosyl-L-methionine + L-Homocysteine => S-Adenosyl-L-homocysteine + H+ + L-Methionine  (cytosol)
   Genes: mmuM

5. S-adenosylhomocysteine nucleosidase (AHCYSNS), EC 3.2.2.9
   S-Adenosyl-L-homocysteine + H2O => Adenine + S-Ribosyl-L-homocysteine  (cytosol)
   Genes: mtn

6. S-ribosylhomocysteine cleavage enzyme (RHCCE), EC 4.4.1.21
   S-Ribosyl-L-homocysteine => 4,5-dihydroxy-2,3-pentanedione + L-Homocysteine  (cytosol)
   Genes: luxS

7. 4,5-dihydroxy-2,3-pentanedione cyclization (spontaneous) (DHPTDCs2)
   4,5-dihydroxy-2,3-pentanedione => (2R,4S)-2-methyl-2,4-dihydroxydihydrofuran-3-one  (cytosol)
   Genes: none (spontaneous)

8. (2R,4S)-2-methyl-2,3,3,4-tetrahydroxytetrahydrofuran synthesis (spontaneous) (MTHTHFSs)
   H2O + (2R,4S)-2-methyl-2,4-dihydroxydihydrofuran-3-one => (2R,4S)-2-methyl-2,3,3,4-tetrahydroxytetrahydrofuran  (cytosol)
   Genes: none (spontaneous)

9. Homocysteine Methyltransferase (HCYSMT2), EC 2.1.1.10
   L-Homocysteine + S-Methyl-L-methionine => H+ + 2 L-Methionine  (cytosol)
   Genes: mmuM

10. Methionine adenosyltransferase (METAT), EC 2.5.1.6
   ATP + H2O + L-Methionine => S-Adenosyl-L-methionine + Phosphate + Diphosphate  (cytosol)
   Genes: metK

11. Methionine oxidation (spontaneous) (METOX1s)
   Hydrogen peroxide + L-Methionine => H2O + L-Methionine Sulfoxide  (cytosol)
   Genes: none (spontaneous)

12. L-methionine-S-oxide reductase (METSOXR1), EC 1.8.4.14, 1.8.4.13
   L-Methionine Sulfoxide + Reduced thioredoxin => H2O + L-Methionine + Oxidized thioredoxin  (cytosol)
   Genes: (msrA and trxC) or (msrA and trxA) or (bisC and trxC) or (bisC and trxA)

13. Methionine oxidation 2 (spontaneous) (METOX2s)
   Hydrogen peroxide + L-Methionine => H2O + L-methionine-R-sulfoxide  (cytosol)
   Genes: none (spontaneous)

14. L-methionine-R-sulfoxide reductase (METSOXR2), EC 1.8.4.14
   L-methionine-R-sulfoxide + Reduced thioredoxin => H2O + L-Methionine + Oxidized thioredoxin  (cytosol)
   Genes: (msrB and trxC) or (msrB and trxA)

15. Methionine synthase (METS), EC 2.1.1.13
   5-Methyltetrahydrofolate + L-Homocysteine => H+ + L-Methionine + 5,6,7,8-Tetrahydrofolate  (cytosol)
   Genes: metH or metE